# De Novo Triacylglycerol Biosynthesis TG(i-22:0/22:0/i-20:0) (SMP0041924, PW042828)

Organism: Homo sapiens
Category: Metabolic

## Description
A triglyceride (TG, triacylglycerol, TAG, or triacylglyceride) is an ester derived from glycerol and three fatty acids. Triglycerides are the main constituents of body fat in humans and other animals, as well as vegetable fat. They are also present in the blood to enable the bidirectional transference of adipose fat and blood glucose from the liver, and are a major component of human skin oils. (Wikipedia) De novo biosynthesis of triglycerides is also known as the phosphatidic acid pathway, and it is mainly associated with the liver and adipose tissue. All membrane-localized enzymes are coloured dark green in the image. First, dihydroxyacetone phosphate (or glycerone phosphate) from glycolysis is used by the cytosolic enzyme glycerol-3-phosphate dehydrogenase [NAD(+)] to synthesize sn-glycerol 3-phosphate. Second, the mitochondrial outer membrane enzyme glycerol-3-phosphate acyltransferase esterifies an acyl-group to the sn-1 position of sn-glycerol 3-phosphate to form 1-acyl-sn-glycerol 3-phosphate (lysophosphatidic acid or LPA). The next three steps are localized to the endoplasmic reticulum membrane. The enzyme 1-acyl-sn-glycerol-3-phosphate acyltransferase converts LPA into phosphatidic acid (1,2-diacyl-sn-glycerol 3-phosphate) by esterifying an acyl-group to the sn-2 position of the glycerol backbone. Next, magnesium-dependent phosphatidate phosphatase catalyzes the conversion of phosphatidic acid into diacylglycerol. Last, the enzyme diacylglycerol O-acyltransferase synthesizes triacylglycerol from diacylglycerol and a fatty acyl-CoA.

## Proteins
Glycerol-3-phosphate acyltransferase 1, mitochondrial (GPAM, Q9HCL2); Glycerol-3-phosphate dehydrogenase [NAD(+)], cytoplasmic (GPD1, P21695); 1-acyl-sn-glycerol-3-phosphate acyltransferase alpha (AGPAT1, Q99943); Diacylglycerol O-acyltransferase 1 (DGAT1, O75907); Phosphatidate phosphatase LPIN1 (LPIN1, Q14693)

## Metabolites
Coenzyme A; DG(i-22:0/22:0/0:0); Dihydroxyacetone phosphate; Docosanoyl-CoA; Glycerol 3-phosphate; Hydrogen Ion; Isodocosanoyl-CoA; Isoeicosanoyl-CoA; LPA(i-22:0/0:0); NAD; NADH; PA(i-22:0/22:0); Phosphate; TG(i-22:0/22:0/i-20:0); Water

## Steps
1. NADH + Dihydroxyacetone phosphate + Hydrogen Ion => NAD + Glycerol 3-phosphate; catalyst: Glycerol-3-phosphate dehydrogenase [NAD(+)], cytoplasmic (GPD1)
2. Isodocosanoyl-CoA + Glycerol 3-phosphate => Coenzyme A + LPA(i-22:0/0:0); catalyst: Glycerol-3-phosphate acyltransferase 1, mitochondrial (GPAM)
3. LPA(i-22:0/0:0) + Docosanoyl-CoA => Coenzyme A + PA(i-22:0/22:0); catalyst: 1-acyl-sn-glycerol-3-phosphate acyltransferase alpha (AGPAT1)
4. PA(i-22:0/22:0) + Water => Phosphate + DG(i-22:0/22:0/0:0); catalyst: Phosphatidate phosphatase LPIN1 (LPIN1)
5. Isoeicosanoyl-CoA + DG(i-22:0/22:0/0:0) => Coenzyme A + TG(i-22:0/22:0/i-20:0); catalyst: Diacylglycerol O-acyltransferase 1 (DGAT1)

## Linked pathways
Glycolysis via Dihydroxyacetone phosphate

## References
PMID 18238778, PMID 21873652, PMID 16214399, PMID 8944226, PMID 24549054, PMID 7772607, PMID 14702039, PMID 17974005